One subsystem of Path2Models BMID000000141754, a genome-scale metabolic model of Aliivibrio salmonicida (strain LFI1238): 1 reaction and 2 genes.
The model assigns no subsystems; reactions are grouped by the KEGG pathway of their KEGG reaction, so a group may be only a fragment of its pathway. Arrows are two-way because the pipeline did not curate directions.

1. sedoheptulose-7-phosphate:D-glyceraldehyde-3-phosphate glycolaldehydetransferase, EC 2.2.1.-, 2.2.1.1
   sedoheptulose 7-phosphate(2-) + 1-deoxy-1-imino-D-erythrose 4-phosphate ⇌ 3-amino-3-deoxy-D-fructose 6-phosphate + D-ribose 5-phosphate  (intracellular)
   Genes: VSAL_I0554 or VSAL_II0520

Genes: VSAL_I0554, VSAL_II0520

Subsystem: Biosynthesis of ansamycins